AGORA2 Staphylococcus aureus subsp aureus ED133: Inositol phosphate metabolism
Organism: Staphylococcus aureus subsp aureus ED133
3 reactions and 1 gene.

reaction | equation | compartment | EC | gene rule | PMID
Myo-Inositol 1-Phosphatase | H2O + 1D-myo-inositol 1-phosphate(2-) -> myo-inositol + phosphate | cytosol | 3.1.3.25 | SAOV_RS05395 | -
Myo-Inositol 3-Phosphatase | H2O + 1D-myo-inositol 3-phosphate(2-) -> myo-inositol + phosphate | cytosol | 3.1.3.25 | SAOV_RS05395 | -
Myo-Inositol 4-Phosphatase | H2O + 1D-myo-inositol 4-phosphate(2-) -> myo-inositol + phosphate | cytosol | 3.1.3.25 | SAOV_RS05395 | -